alpha-Linolenic acid metabolism in Limosilactobacillus fermentum
Subsystem of Lactobacillus fermentum strain LAC FRN-92 (Tjmoutinho/Lactobacillus), a genome-scale metabolic model of Limosilactobacillus fermentum. It holds 3 reactions and 1 gene.
The model file names no subsystems; reactions are grouped by the subsystem or pathway that their identifiers have in BiGG, VMH, KEGG or MetaCyc, so a group may be only a fragment of its pathway.

reaction | equation | compartment | EC | gene rule | PMID
rxn07680 | NAD + 3-Hydroxy-OPC8-CoA <-> NADH + H+ + 3-Oxo-OPC8-CoA | cytosol | 1.1.1.211, 1.1.1.35 | 1613_._136_._peg_._1431 | -
rxn07688 | NAD + 3-Hydroxy-OPC4-CoA <-> NADH + H+ + 3-Oxo-OPC4-CoA | cytosol | 1.1.1.211, 1.1.1.35 | 1613_._136_._peg_._1431 | -
rxn07684 | NAD + 3-Hydroxy-OPC6-CoA <-> NADH + H+ + 3-Oxo-OPC6-CoA | cytosol | 1.1.1.211, 1.1.1.35 | 1613_._136_._peg_._1431 | -